results_no_weight_file (opencobra/cobratoolbox): Xylene degradation
Organism: Escherichia coli str. K-12 substr. MG1655
105 reactions.
The model file names no subsystems; reactions are grouped by the subsystem or pathway that their identifiers have in BiGG, VMH, KEGG or MetaCyc, so a group may be only a fragment of its pathway.

reaction | equation | compartment | EC | gene rule | PMID
rxn03578 | H+ + NADH + O2 + p-Cymene <-> H2O + NAD+ + p-Cumic alcohol | cytosol | - | - | -
p-Cumic alcohol:NAD+ oxidoreductase | NAD+ + p-Cumic alcohol <-> H+ + NADH + Cuminaldehyde | cytosol | - | - | -
Aromatic aldehyde:NADP+ oxidoreductase (ATP-forming) | H2O + NAD+ + Cuminaldehyde <-> H+ + NADH + p-Cumate | cytosol | - | - | -
rxn03561 | H+ + NADH + O2 + p-Cumate <-> NAD+ + cis-2,3-Dihydroxy-2,3-dihydro-p-cumate | cytosol | - | - | -
cis-2,3-dihydroxy-2,3-dihydro-p-cumate:NAD+ oxidoreductase | NAD+ + cis-2,3-Dihydroxy-2,3-dihydro-p-cumate <-> H+ + NADH + 2,3-Dihydroxy-p-cumate | cytosol | - | - | -
rxn03562 | O2 + 2,3-Dihydroxy-p-cumate <-> 2-Hydroxy-3-carboxy-6-oxo-7-methylocta-2,4-dienoate | cytosol | - | - | -
2-Hydroxy-3-carboxy-6-oxo-7-methylocta-2,4-dienoate carboxy-lyase | 2-Hydroxy-3-carboxy-6-oxo-7-methylocta-2,4-dienoate <-> CO2 + 2-Hydroxy-6-oxo-7-methylocta-2,4-dienoate | cytosol | - | - | -
2-Hydroxy-6-oxo-7-methylocta-2,4-dienoate acylhydrolase | H2O + 2-Hydroxy-6-oxo-7-methylocta-2,4-dienoate <-> 2-Oxopent-4-enoate + Isobutyrate | cytosol | - | - | -
2-hydroxymuconic semi-aldehyde (m-xylene) | ac + 2-Oxopent-4-enoate <-> H2O + 2-Hydroxy-6-oxo-hept-2,4-dienoate | cytosol | - | - | -
3-Methylcatechol:oxygen 2,3-oxidoreductase(decyclizing) | O2 + 3-Methylcatechol <-> 2-Hydroxy-6-oxo-hept-2,4-dienoate | cytosol | - | - | -
toluene monooxygenase (pWW0) | H+ + NADH + O2 + p-Xylene <-> H2O + NAD+ + 4-Tolylcarbinol | cytosol | - | - | -
4-Methylbenzyl alcohol:NAD+ oxidoreductase | NAD+ + 4-Tolylcarbinol <-> H+ + NADH + p-Tolualdehyde | cytosol | - | - | -
p-Methylbenzaldehyde:NADP+ oxidoreductase | H2O + NADP+ + p-Tolualdehyde <-> H+ + NADPH + Toluate | cytosol | - | - | -
benzoate 1,2-dioxygenase | H+ + NADH + O2 + Toluate <-> NAD+ + 4-Methylcyclohexa-3,5-diene-1,2-cis-diol-1-carboxylic acid | cytosol | - | - | -
rxn03603 | H+ + NADPH + O2 + Toluate <-> NADP+ + 4-Methylcyclohexa-3,5-diene-1,2-cis-diol-1-carboxylic acid | cytosol | - | - | -
cis-1,2-Dihydroxy-4-methylcyclohexa-3,5-diene-1-carboxylate:NAD+ | NAD+ + 4-Methylcyclohexa-3,5-diene-1,2-cis-diol-1-carboxylic acid <-> CO2 + H+ + NADH + 4-Methylcatechol | cytosol | - | - | -
cis-1,2-Dihydroxy-4-methylcyclohexa-3,5-diene-1-carboxylate:NADP+ | NADP+ + 4-Methylcyclohexa-3,5-diene-1,2-cis-diol-1-carboxylic acid <-> CO2 + H+ + NADPH + 4-Methylcatechol | cytosol | - | - | -
4-Methylcatechol:oxygen 2,3-oxidoreductase(decyclizing) | O2 + 4-Methylcatechol <-> 2-Hydroxy-5-methyl-cis,cis-muconic semialdehyde | cytosol | - | - | -
2-Hydroxymuconate semialdehyde | H2O + NAD+ + 2-Hydroxy-5-methyl-cis,cis-muconic semialdehyde <-> H+ + NADH + 2-Hydroxy-5-methyl-cis,cis-muconate | cytosol | - | - | -
2-Hydroxy-5-methyl-cis,cis-muconate 2-Oxo-5-methyl-cis-muconate | 2-Hydroxy-5-methyl-cis,cis-muconate <-> 2-Oxo-5-methyl-cis-muconate | cytosol | - | - | -
2-Oxo-5-methyl-cis-muconate carboxy-lyase | 2-Oxo-5-methyl-cis-muconate <-> CO2 + 2-Hydroxy-cis-hex-2,4-dienoate | cytosol | - | - | -
4-Hydroxy-2-oxohexanoate hydro-lyase | H2O + 2-Hydroxy-cis-hex-2,4-dienoate <-> 4-Hydroxy-2-oxohexanoate | cytosol | - | - | -
4-hydroxy-2-oxopentanoate aldolase(p-xylene) | ppal + pyr <-> 4-Hydroxy-2-oxohexanoate | cytosol | - | - | -
2-Hydroxy-5-methyl-cis,cis-muconic-semialdehyde formylhydrolase | H2O + 2-Hydroxy-5-methyl-cis,cis-muconic semialdehyde <-> for + 2-Hydroxy-cis-hex-2,4-dienoate | cytosol | - | - | -
rxn03742 | H+ + NADH + O2 + o-Xylene <-> H2O + NAD+ + 2-Methylbenzyl alcohol | cytosol | - | - | -
rxn03650 | NAD+ + 2-Methylbenzyl alcohol <-> H+ + NADH + o-Tolualdehyde | cytosol | - | - | -
rxn03934 | H2O + NADP+ + o-Tolualdehyde <-> H+ + NADPH + o-Toluate | cytosol | - | - | -
rxn03728 | H+ + NADH + O2 + o-Toluate <-> NAD+ + 1,2-Dihydroxy-6-methylcyclohexa-3,5-dienecarboxylate | cytosol | - | - | -
1,2-Dihydroxy-6-methylcyclohexa-3,5-dienecarboxylate:NAD+ | NAD+ + 1,2-Dihydroxy-6-methylcyclohexa-3,5-dienecarboxylate <-> CO2 + H+ + NADH + 3-Methylcatechol | cytosol | - | - | -
1,6-dihydroxy-5-methylcyclohexa-2,4-dienecarboxylate:NAD+ | NAD+ + 1,2-Dihydroxy-3-methylcyclohexa-3,5-dienecarboxylate <-> CO2 + H+ + NADH + 3-Methylcatechol | cytosol | - | - | -
toluene monooxygenase (pWW0) | H+ + NADH + O2 + m-Xylene <-> H2O + NAD+ + 3-methylbenzylalcohol | cytosol | - | - | -
Benzyl alcohol dehydrogenase | NAD+ + 3-methylbenzylalcohol <-> H+ + NADH + m-Tolualdehyde | cytosol | - | - | -
rxn03935 | H2O + NADP+ + m-Tolualdehyde <-> H+ + NADPH + m-toluate | cytosol | - | - | -
benzoate 1,2-dioxygenase | H+ + NADH + O2 + m-toluate <-> NAD+ + 1,2-Dihydroxy-3-methylcyclohexa-3,5-dienecarboxylate | cytosol | - | - | -
methylmalonate-semialdehyde dehydrogenase (propanol) | CoA + NAD+ + ppal <-> H+ + NADH + Propanoyl-CoA | cytosol | - | - | -
rxn03578 | H+ + O2 + NADH + p-Cymene <-> H2O + NAD+ + p-Cumic alcohol | extracellular space | - | - | -
p-Cumic alcohol:NAD+ oxidoreductase | NAD+ + p-Cumic alcohol <-> H+ + NADH + Cuminaldehyde | extracellular space | - | - | -
Aromatic aldehyde:NADP+ oxidoreductase (ATP-forming) | H2O + NAD+ + Cuminaldehyde <-> H+ + NADH + p-Cumate | extracellular space | - | - | -
rxn03561 | H+ + O2 + NADH + p-Cumate <-> NAD+ + cis-2,3-Dihydroxy-2,3-dihydro-p-cumate | extracellular space | - | - | -
cis-2,3-dihydroxy-2,3-dihydro-p-cumate:NAD+ oxidoreductase | NAD+ + cis-2,3-Dihydroxy-2,3-dihydro-p-cumate <-> H+ + NADH + 2,3-Dihydroxy-p-cumate | extracellular space | - | - | -
rxn03562 | O2 + 2,3-Dihydroxy-p-cumate <-> 2-Hydroxy-3-carboxy-6-oxo-7-methylocta-2,4-dienoate | extracellular space | - | - | -
2-Hydroxy-3-carboxy-6-oxo-7-methylocta-2,4-dienoate carboxy-lyase | 2-Hydroxy-3-carboxy-6-oxo-7-methylocta-2,4-dienoate <-> CO2 + 2-Hydroxy-6-oxo-7-methylocta-2,4-dienoate | extracellular space | - | - | -
2-Hydroxy-6-oxo-7-methylocta-2,4-dienoate acylhydrolase | H2O + 2-Hydroxy-6-oxo-7-methylocta-2,4-dienoate <-> 2-Oxopent-4-enoate + Isobutyrate | extracellular space | - | - | -
2-hydroxymuconic semi-aldehyde (m-xylene) | ac + 2-Oxopent-4-enoate <-> H2O + 2-Hydroxy-6-oxo-hept-2,4-dienoate | extracellular space | - | - | -
3-Methylcatechol:oxygen 2,3-oxidoreductase(decyclizing) | O2 + 3-Methylcatechol <-> 2-Hydroxy-6-oxo-hept-2,4-dienoate | extracellular space | - | - | -
toluene monooxygenase (pWW0) | H+ + O2 + NADH + p-Xylene <-> H2O + NAD+ + 4-Tolylcarbinol | extracellular space | - | - | -
4-Methylbenzyl alcohol:NAD+ oxidoreductase | NAD+ + 4-Tolylcarbinol <-> H+ + NADH + p-Tolualdehyde | extracellular space | - | - | -
p-Methylbenzaldehyde:NADP+ oxidoreductase | H2O + NADP+ + p-Tolualdehyde <-> H+ + NADPH + Toluate | extracellular space | - | - | -
benzoate 1,2-dioxygenase | H+ + O2 + NADH + Toluate <-> NAD+ + 4-Methylcyclohexa-3,5-diene-1,2-cis-diol-1-carboxylic acid | extracellular space | - | - | -
rxn03603 | H+ + O2 + NADPH + Toluate <-> NADP+ + 4-Methylcyclohexa-3,5-diene-1,2-cis-diol-1-carboxylic acid | extracellular space | - | - | -
cis-1,2-Dihydroxy-4-methylcyclohexa-3,5-diene-1-carboxylate:NAD+ | NAD+ + 4-Methylcyclohexa-3,5-diene-1,2-cis-diol-1-carboxylic acid <-> CO2 + H+ + NADH + 4-Methylcatechol | extracellular space | - | - | -
cis-1,2-Dihydroxy-4-methylcyclohexa-3,5-diene-1-carboxylate:NADP+ | NADP+ + 4-Methylcyclohexa-3,5-diene-1,2-cis-diol-1-carboxylic acid <-> CO2 + H+ + NADPH + 4-Methylcatechol | extracellular space | - | - | -
4-Methylcatechol:oxygen 2,3-oxidoreductase(decyclizing) | O2 + 4-Methylcatechol <-> 2-Hydroxy-5-methyl-cis,cis-muconic semialdehyde | extracellular space | - | - | -
2-Hydroxymuconate semialdehyde | H2O + NAD+ + 2-Hydroxy-5-methyl-cis,cis-muconic semialdehyde <-> H+ + NADH + 2-Hydroxy-5-methyl-cis,cis-muconate | extracellular space | - | - | -
2-Hydroxy-5-methyl-cis,cis-muconate 2-Oxo-5-methyl-cis-muconate | 2-Hydroxy-5-methyl-cis,cis-muconate <-> 2-Oxo-5-methyl-cis-muconate | extracellular space | - | - | -
2-Oxo-5-methyl-cis-muconate carboxy-lyase | 2-Oxo-5-methyl-cis-muconate <-> CO2 + 2-Hydroxy-cis-hex-2,4-dienoate | extracellular space | - | - | -
4-Hydroxy-2-oxohexanoate hydro-lyase | H2O + 2-Hydroxy-cis-hex-2,4-dienoate <-> 4-Hydroxy-2-oxohexanoate | extracellular space | - | - | -
4-hydroxy-2-oxopentanoate aldolase(p-xylene) | ppal + pyr <-> 4-Hydroxy-2-oxohexanoate | extracellular space | - | - | -
2-Hydroxy-5-methyl-cis,cis-muconic-semialdehyde formylhydrolase | H2O + 2-Hydroxy-5-methyl-cis,cis-muconic semialdehyde <-> for + 2-Hydroxy-cis-hex-2,4-dienoate | extracellular space | - | - | -
rxn03742 | H+ + O2 + NADH + o-Xylene <-> H2O + NAD+ + 2-Methylbenzyl alcohol | extracellular space | - | - | -
rxn03650 | NAD+ + 2-Methylbenzyl alcohol <-> H+ + NADH + o-Tolualdehyde | extracellular space | - | - | -
rxn03934 | H2O + NADP+ + o-Tolualdehyde <-> H+ + NADPH + o-Toluate | extracellular space | - | - | -
rxn03728 | H+ + O2 + NADH + o-Toluate <-> NAD+ + 1,2-Dihydroxy-6-methylcyclohexa-3,5-dienecarboxylate | extracellular space | - | - | -
1,2-Dihydroxy-6-methylcyclohexa-3,5-dienecarboxylate:NAD+ | NAD+ + 1,2-Dihydroxy-6-methylcyclohexa-3,5-dienecarboxylate <-> CO2 + H+ + NADH + 3-Methylcatechol | extracellular space | - | - | -
1,6-dihydroxy-5-methylcyclohexa-2,4-dienecarboxylate:NAD+ | NAD+ + 1,2-Dihydroxy-3-methylcyclohexa-3,5-dienecarboxylate <-> CO2 + H+ + NADH + 3-Methylcatechol | extracellular space | - | - | -
toluene monooxygenase (pWW0) | H+ + O2 + NADH + m-Xylene <-> H2O + NAD+ + 3-methylbenzylalcohol | extracellular space | - | - | -
Benzyl alcohol dehydrogenase | NAD+ + 3-methylbenzylalcohol <-> H+ + NADH + m-Tolualdehyde | extracellular space | - | - | -
rxn03935 | H2O + NADP+ + m-Tolualdehyde <-> H+ + NADPH + m-toluate | extracellular space | - | - | -
benzoate 1,2-dioxygenase | H+ + O2 + NADH + m-toluate <-> NAD+ + 1,2-Dihydroxy-3-methylcyclohexa-3,5-dienecarboxylate | extracellular space | - | - | -
methylmalonate-semialdehyde dehydrogenase (propanol) | ppal + NAD+ + CoA <-> H+ + NADH + Propanoyl-CoA | extracellular space | - | - | -
rxn03578 | H+ + O2 + NADH + p-Cymene <-> H2O + NAD+ + p-Cumic alcohol | periplasm | - | - | -
p-Cumic alcohol:NAD+ oxidoreductase | NAD+ + p-Cumic alcohol <-> H+ + NADH + Cuminaldehyde | periplasm | - | - | -
Aromatic aldehyde:NADP+ oxidoreductase (ATP-forming) | H2O + NAD+ + Cuminaldehyde <-> H+ + NADH + p-Cumate | periplasm | - | - | -
rxn03561 | H+ + O2 + NADH + p-Cumate <-> NAD+ + cis-2,3-Dihydroxy-2,3-dihydro-p-cumate | periplasm | - | - | -
cis-2,3-dihydroxy-2,3-dihydro-p-cumate:NAD+ oxidoreductase | NAD+ + cis-2,3-Dihydroxy-2,3-dihydro-p-cumate <-> H+ + NADH + 2,3-Dihydroxy-p-cumate | periplasm | - | - | -
rxn03562 | O2 + 2,3-Dihydroxy-p-cumate <-> 2-Hydroxy-3-carboxy-6-oxo-7-methylocta-2,4-dienoate | periplasm | - | - | -
2-Hydroxy-3-carboxy-6-oxo-7-methylocta-2,4-dienoate carboxy-lyase | 2-Hydroxy-3-carboxy-6-oxo-7-methylocta-2,4-dienoate <-> CO2 + 2-Hydroxy-6-oxo-7-methylocta-2,4-dienoate | periplasm | - | - | -
2-Hydroxy-6-oxo-7-methylocta-2,4-dienoate acylhydrolase | H2O + 2-Hydroxy-6-oxo-7-methylocta-2,4-dienoate <-> 2-Oxopent-4-enoate + Isobutyrate | periplasm | - | - | -
2-hydroxymuconic semi-aldehyde (m-xylene) | ac + 2-Oxopent-4-enoate <-> H2O + 2-Hydroxy-6-oxo-hept-2,4-dienoate | periplasm | - | - | -
3-Methylcatechol:oxygen 2,3-oxidoreductase(decyclizing) | O2 + 3-Methylcatechol <-> 2-Hydroxy-6-oxo-hept-2,4-dienoate | periplasm | - | - | -
toluene monooxygenase (pWW0) | H+ + O2 + NADH + p-Xylene <-> H2O + NAD+ + 4-Tolylcarbinol | periplasm | - | - | -
4-Methylbenzyl alcohol:NAD+ oxidoreductase | NAD+ + 4-Tolylcarbinol <-> H+ + NADH + p-Tolualdehyde | periplasm | - | - | -
p-Methylbenzaldehyde:NADP+ oxidoreductase | H2O + NADP+ + p-Tolualdehyde <-> H+ + NADPH + Toluate | periplasm | - | - | -
benzoate 1,2-dioxygenase | H+ + O2 + NADH + Toluate <-> NAD+ + 4-Methylcyclohexa-3,5-diene-1,2-cis-diol-1-carboxylic acid | periplasm | - | - | -
rxn03603 | H+ + O2 + NADPH + Toluate <-> NADP+ + 4-Methylcyclohexa-3,5-diene-1,2-cis-diol-1-carboxylic acid | periplasm | - | - | -
cis-1,2-Dihydroxy-4-methylcyclohexa-3,5-diene-1-carboxylate:NAD+ | NAD+ + 4-Methylcyclohexa-3,5-diene-1,2-cis-diol-1-carboxylic acid <-> CO2 + H+ + NADH + 4-Methylcatechol | periplasm | - | - | -
cis-1,2-Dihydroxy-4-methylcyclohexa-3,5-diene-1-carboxylate:NADP+ | NADP+ + 4-Methylcyclohexa-3,5-diene-1,2-cis-diol-1-carboxylic acid <-> CO2 + H+ + NADPH + 4-Methylcatechol | periplasm | - | - | -
4-Methylcatechol:oxygen 2,3-oxidoreductase(decyclizing) | O2 + 4-Methylcatechol <-> 2-Hydroxy-5-methyl-cis,cis-muconic semialdehyde | periplasm | - | - | -
2-Hydroxymuconate semialdehyde | H2O + NAD+ + 2-Hydroxy-5-methyl-cis,cis-muconic semialdehyde <-> H+ + NADH + 2-Hydroxy-5-methyl-cis,cis-muconate | periplasm | - | - | -
2-Hydroxy-5-methyl-cis,cis-muconate 2-Oxo-5-methyl-cis-muconate | 2-Hydroxy-5-methyl-cis,cis-muconate <-> 2-Oxo-5-methyl-cis-muconate | periplasm | - | - | -
2-Oxo-5-methyl-cis-muconate carboxy-lyase | 2-Oxo-5-methyl-cis-muconate <-> CO2 + 2-Hydroxy-cis-hex-2,4-dienoate | periplasm | - | - | -
4-Hydroxy-2-oxohexanoate hydro-lyase | H2O + 2-Hydroxy-cis-hex-2,4-dienoate <-> 4-Hydroxy-2-oxohexanoate | periplasm | - | - | -
4-hydroxy-2-oxopentanoate aldolase(p-xylene) | ppal + pyr <-> 4-Hydroxy-2-oxohexanoate | periplasm | - | - | -
2-Hydroxy-5-methyl-cis,cis-muconic-semialdehyde formylhydrolase | H2O + 2-Hydroxy-5-methyl-cis,cis-muconic semialdehyde <-> for + 2-Hydroxy-cis-hex-2,4-dienoate | periplasm | - | - | -
rxn03742 | H+ + O2 + NADH + o-Xylene <-> H2O + NAD+ + 2-Methylbenzyl alcohol | periplasm | - | - | -
rxn03650 | NAD+ + 2-Methylbenzyl alcohol <-> H+ + NADH + o-Tolualdehyde | periplasm | - | - | -
rxn03934 | H2O + NADP+ + o-Tolualdehyde <-> H+ + NADPH + o-Toluate | periplasm | - | - | -
rxn03728 | H+ + O2 + NADH + o-Toluate <-> NAD+ + 1,2-Dihydroxy-6-methylcyclohexa-3,5-dienecarboxylate | periplasm | - | - | -
1,2-Dihydroxy-6-methylcyclohexa-3,5-dienecarboxylate:NAD+ | NAD+ + 1,2-Dihydroxy-6-methylcyclohexa-3,5-dienecarboxylate <-> CO2 + H+ + NADH + 3-Methylcatechol | periplasm | - | - | -
1,6-dihydroxy-5-methylcyclohexa-2,4-dienecarboxylate:NAD+ | NAD+ + 1,2-Dihydroxy-3-methylcyclohexa-3,5-dienecarboxylate <-> CO2 + H+ + NADH + 3-Methylcatechol | periplasm | - | - | -
toluene monooxygenase (pWW0) | H+ + O2 + NADH + m-Xylene <-> H2O + NAD+ + 3-methylbenzylalcohol | periplasm | - | - | -
Benzyl alcohol dehydrogenase | NAD+ + 3-methylbenzylalcohol <-> H+ + NADH + m-Tolualdehyde | periplasm | - | - | -
rxn03935 | H2O + NADP+ + m-Tolualdehyde <-> H+ + NADPH + m-toluate | periplasm | - | - | -
benzoate 1,2-dioxygenase | H+ + O2 + NADH + m-toluate <-> NAD+ + 1,2-Dihydroxy-3-methylcyclohexa-3,5-dienecarboxylate | periplasm | - | - | -
methylmalonate-semialdehyde dehydrogenase (propanol) | ppal + NAD+ + CoA <-> H+ + NADH + Propanoyl-CoA | periplasm | - | - | -